One subsystem of AGORA2 Pseudomonas aeruginosa NCGM2 S1, a genome-scale metabolic model of Pseudomonas aeruginosa NCGM2 S1, version 2.01: 17 reactions and 9 genes.
Reactions are grouped by the subsystem they have in other AGORA2 strains.

1. 8-amino-7-oxononanoate synthase, EC 2.3.1.47
   L-alanine + H+ + Pimeloyl-CoA ⇌ 8-Amino-7-oxononanoate + CO2 + CoA  (cytoplasm)

2. adenosylmethionine-8-amino-7-oxononanoate transaminase, EC 2.6.1.62
   8-Amino-7-oxononanoate + S-Adenosyl-L-methionine ⇌ S-Adenosyl-4-methylthio-2-oxobutanoate + 7,8-Diaminononanoate  (cytoplasm)
   Genes: 1089456.3.229.peg or 1089456.3.5752.peg

3. dethiobiotin synthase, EC 6.3.3.3
   ATP + CO2 + 7,8-Diaminononanoate → ADP + Dethiobiotin + 3 H+ + phosphate  (cytoplasm)
   Genes: 1089456.3.5665.peg

4. Biotin synthase, EC 2.8.1.6
   S-Adenosyl-L-methionine + Dethiobiotin + Sulfur → Biotin + 5-Deoxyadenosine + H+ + L-methionine  (cytoplasm)
   Genes: 1089456.3.5669.peg

5. 8-amino-7-oxononanoate synthase (pimeloyl-ACP), EC 2.3.1.47
   L-alanine + H+ + Pimeloyl-ACP ⇌ 8-Amino-7-oxononanoate + acyl carrier protein + CO2  (cytoplasm)
   Genes: 1089456.5.peg.5668

6. biotin-[acetyl-CoA-carboxylase] ligase, irreversible, EC 6.2.1.11, 6.3.4.9, 6.3.4.10, 6.3.4.11, 6.3.4.15
   Biotinyl-5-AMP + Diphosphate → ATP + Biotin + H+  (cytoplasm)
   Genes: 1089456.5.peg.5511

7. biotin-carboxyl-carrier-protein:carbon-dioxide ligase (ADP-forming)
   Holocarboxylase (biotin covalent bound to Lys residue of apoC) + ATP + Bicarbonate → ADP + Carboxybiotin-carboxyl-carrier protein + H+ + phosphate  (cytoplasm)
   Genes: 1089456.5.peg.683 and 1089456.5.peg.682 and 1089456.5.peg.5511 and 1089456.5.peg.5511

8. Malonyl-CoA methyltransferase BioC, EC 2.1.1.197
   S-Adenosyl-L-methionine + Malonyl-CoA → S-Adenosyl-L-homocysteine + Malonyl-CoA methyl ester  (cytoplasm)

9. Malonyl-CoA condensation catalyzed by FabH
   H+ + Malonyl-[acyl-carrier protein] + Malonyl-CoA methyl ester → 3-ketoglutaryl-ACP methyl ester + CO2 + CoA  (cytoplasm)

10. 3-ketoacyl-ACP-reductase (FabG)
   3-ketoglutaryl-ACP methyl ester + H+ + NADPH → 3-hydroxyglutaryl-ACP methyl ester + NADP+  (cytoplasm)

11. 3-hydroxyacyl-ACP-dehydratase (FabZ)
   3-hydroxyglutaryl-ACP methyl ester → Enoylglutaryl-ACP methyl ester + H2O  (cytoplasm)

12. Enoyl-ACP-reductase (FabI)
   Enoylglutaryl-ACP methyl ester + H+ + NADPH → Glutaryl-ACP methyl ester + NADP+  (cytoplasm)

13. Glutaryl-ACP condensation catalyzed by FabB or FabF
   Glutaryl-ACP methyl ester + H+ + Malonyl-[acyl-carrier protein] → 3-ketopimeloyl-ACP methyl ester + acyl carrier protein + CO2  (cytoplasm)

14. 3-ketoacyl-ACP-reductase (FabG)
   3-ketopimeloyl-ACP methyl ester + H+ + NADPH → 3-hydroxypimeloyl-ACP methyl ester + NADP+  (cytoplasm)

15. 3-hydroxyacyl-ACP-dehydratase (FabZ)
   3-hydroxypimeloyl-ACP methyl ester → Enoylpimeloyl-ACP methyl ester + H2O  (cytoplasm)

16. Enoyl-ACP-reductase (FabI)
   Enoylpimeloyl-ACP methyl ester + H+ + NADPH → NADP+ + Pimeloyl-ACP methyl ester  (cytoplasm)

17. Cleavage of ester from pimeloyl-ACP methyl ester (BioH), EC 3.1.1.85
   H2O + Pimeloyl-ACP methyl ester → H+ + methanol + Pimeloyl-ACP  (cytoplasm)
   Genes: 1089456.3.5667_4.peg

Genes: 1089456.3.229.peg, 1089456.3.5752.peg, 1089456.5.peg.5668, 1089456.5.peg.5511, 1089456.5.peg.683, 1089456.5.peg.682, 1089456.3.5669.peg, 1089456.3.5665.peg, 1089456.3.5667_4.peg

Subsystem: Biotin metabolism